Escherichia_coli_str_K_12_substr_MG1655.mat&Lactobacillus_plantarum_JDM1.mat (Aruldoss-Immanuel/Community_model): Transport, extracellular (part 3 of 4)
Organism: Escherichia coli
413 reactions and 408 genes.

206. Thymidine Transport in via Proton Symport Reversible (THMDt2r_org1)
   H+ [unknownCompartment3] + Thymidine [unknownCompartment3] ⇌ H+ [unknownCompartment1] + Thymidine [unknownCompartment1]
   Genes: 511145.12.peg.2490_org1 or 511145.12.peg.3060_org1

207. Thymidine Transport in via Sodium Symport (THMDt4_org1)
   Sodium [unknownCompartment3] + Thymidine [unknownCompartment3] → Sodium [unknownCompartment1] + Thymidine [unknownCompartment1]
   Genes: 511145.12.peg.2246_org1

208. thiamine transport via ABC system (THMabc_org1)
   ATP [unknownCompartment1] + H2O [unknownCompartment1] + Thiamin [unknownCompartment3] → ADP [unknownCompartment1] + H+ [unknownCompartment1] + phosphate [unknownCompartment1] + Thiamin [unknownCompartment1]
   Genes: 511145.12.peg.68_org1 and 511145.12.peg.69_org1 and 511145.12.peg.70_org1

209. L-threonine reversible transport via proton symport (THRt2r_org1)
   H+ [unknownCompartment3] + L-threonine [unknownCompartment3] ⇌ H+ [unknownCompartment1] + L-threonine [unknownCompartment1]
   Genes: 511145.12.peg.3210_org1

210. trehalose transport via PEP:Pyr PTS (TREpts_org1)
   Phosphoenolpyruvate [unknownCompartment1] + Trehalose [unknownCompartment3] → pyruvate [unknownCompartment1] + alpha,alpha-Trehalose 6-phosphate [unknownCompartment1]
   Genes: (511145.12.peg.2481_org1 and 511145.12.peg.4372_org1) or (511145.12.peg.2510_org1 and 511145.12.peg.4372_org1) or (511145.12.peg.4069_org1 and 511145.12.peg.4372_org1)

211. L-tryptophan reversible transport via proton symport (TRPt2r_org1)
   H+ [unknownCompartment3] + L-tryptophan [unknownCompartment3] ⇌ H+ [unknownCompartment1] + L-tryptophan [unknownCompartment1]
   Genes: 511145.12.peg.114_org1 or 511145.12.peg.3256_org1 or 511145.12.peg.3832_org1

212. thiosulfate transport via ABC system (TSULabc_org1)
   ATP [unknownCompartment1] + H2O [unknownCompartment1] + thiosulfate(2-) [unknownCompartment3] → ADP [unknownCompartment1] + H+ [unknownCompartment1] + phosphate [unknownCompartment1] + thiosulfate(2-) [unknownCompartment1]
   Genes: 511145.12.peg.2517_org1 and 511145.12.peg.2520_org1

213. Tetradecanoate transport via proton symport (TTDCAt2_org1)
   H+ [unknownCompartment3] + tetradecanoate (n-C14:0) [unknownCompartment3] → H+ [unknownCompartment1] + tetradecanoate (n-C14:0) [unknownCompartment1]
   Genes: 511145.12.peg.2440_org1

214. Tetradecanoate (Transport) (TTDCAtr_org1)
   tetradecanoate (n-C14:0) [unknownCompartment3] ⇌ tetradecanoate (n-C14:0) [unknownCompartment1]

215. Tyramine transport in via proton symport reversible (TYMt2r_org1)
   H+ [unknownCompartment3] + tyraminium [unknownCompartment3] ⇌ H+ [unknownCompartment1] + tyraminium [unknownCompartment1]

216. L-tyrosine reversible transport via proton symport (TYRt2r_org1)
   H+ [unknownCompartment3] + L-tyrosine [unknownCompartment3] ⇌ H+ [unknownCompartment1] + L-tyrosine [unknownCompartment1]
   Genes: 511145.12.peg.114_org1 or 511145.12.peg.1990_org1

217. uracil transport in via proton symport (URAt2_org1)
   H+ [unknownCompartment3] + uracil [unknownCompartment3] → H+ [unknownCompartment1] + uracil [unknownCompartment1]
   Genes: 511145.12.peg.1044_org1 or 511145.12.peg.2593_org1

218. Urea Transport via Facilitate Diffusion (UREAt_org1)
   Urea [unknownCompartment3] ⇌ Urea [unknownCompartment1]

219. uridine transport in via proton symport (URIt2_org1)
   H+ [unknownCompartment3] + Uridine [unknownCompartment3] → H+ [unknownCompartment1] + Uridine [unknownCompartment1]
   Genes: 511145.12.peg.2490_org1 or 511145.12.peg.3060_org1

220. Uridine Transport in via Sodium Symport (URIt4_org1)
   Sodium [unknownCompartment3] + Uridine [unknownCompartment3] → Sodium [unknownCompartment1] + Uridine [unknownCompartment1]
   Genes: 511145.12.peg.2246_org1

221. L-valine transport via ABC system (VALabc_org1)
   ATP [unknownCompartment1] + H2O [unknownCompartment1] + L-valine [unknownCompartment3] → ADP [unknownCompartment1] + H+ [unknownCompartment1] + phosphate [unknownCompartment1] + L-valine [unknownCompartment1]
   Genes: 511145.12.peg.3552_org1 and 511145.12.peg.3553_org1 and 511145.12.peg.3554_org1 and 511145.12.peg.3555_org1 and 511145.12.peg.3559_org1

222. L-valine reversible transport via proton symport (VALt2r_org1)
   H+ [unknownCompartment3] + L-valine [unknownCompartment3] ⇌ H+ [unknownCompartment1] + L-valine [unknownCompartment1]
   Genes: 511145.12.peg.417_org1

223. xanthine transport in via proton symport (XANt2_org1)
   H+ [unknownCompartment3] + Xanthine [unknownCompartment3] → H+ [unknownCompartment1] + Xanthine [unknownCompartment1]
   Genes: 511145.12.peg.2980_org1 or 511145.12.peg.3774_org1

224. Xanthosine transport via proton symport (periplasm) (XTSNt2r_org1)
   H+ [unknownCompartment3] + xanthosine [unknownCompartment3] ⇌ H+ [unknownCompartment1] + xanthosine [unknownCompartment1]
   Genes: 511145.12.peg.2499_org1

225. D-xylose transport via ABC system (XYLabc_org1)
   ATP [unknownCompartment1] + H2O [unknownCompartment1] + aldehydo-D-xylose [unknownCompartment3] → ADP [unknownCompartment1] + H+ [unknownCompartment1] + phosphate [unknownCompartment1] + aldehydo-D-xylose [unknownCompartment1]
   Genes: 511145.12.peg.3681_org1 and 511145.12.peg.3682_org1 and 511145.12.peg.3683_org1

226. D-Xylose Reversible Transport (XYLt_org1)
   aldehydo-D-xylose [unknownCompartment3] ⇌ aldehydo-D-xylose [unknownCompartment1]
   Genes: 511145.12.peg.274_org1 or 511145.12.peg.2939_org1 or 511145.12.peg.3036_org1 or 511145.12.peg.3777_org1 or 511145.12.peg.4146_org1

227. zinc transport via ABC system (ZNabc_org1)
   ATP [unknownCompartment1] + H2O [unknownCompartment1] + Zinc [unknownCompartment3] → ADP [unknownCompartment1] + H+ [unknownCompartment1] + phosphate [unknownCompartment1] + Zinc [unknownCompartment1]
   Genes: 511145.12.peg.1936_org1 and 511145.12.peg.1937_org1 and 511145.12.peg.1938_org1

228. Major Facilitator (Mfs) Tcdb:2.A.18.6.3 (r1144_org1)
   L-glutamate(1-) [unknownCompartment3] + Sodium [unknownCompartment3] → L-glutamate(1-) [unknownCompartment1] + Sodium [unknownCompartment1]
   Genes: 511145.12.peg.3773_org1

229. Major Facilitator(MFS) TCDB:2.A.1.14.6 (r2137_org1)
   Chloride [unknownCompartment3] ⇌ Chloride [unknownCompartment1]
   Genes: 511145.12.peg.2487_org1

230. 1,2 diacylglycerol transport (extracellular to cytoplasm, n-C18:0) (12DGR180ti_org2)
   1,2-Diacyl-sn-glycerol (dioctadecanoyl, n-C18:0) [unknownCompartment4] → 1,2-Diacyl-sn-glycerol (dioctadecanoyl, n-C18:0) [unknownCompartment2]

231. 1,3-propanediol transporter via diffusion (13PPDt_org2)
   Propane-1,3-diol [unknownCompartment4] ⇌ Propane-1,3-diol [unknownCompartment2]

232. 3-Hydroxyphenylacetate transport in via proton symport reversible (33HPHACt2r_org2)
   3-Hydroxyphenylacetate [unknownCompartment4] + H+ [unknownCompartment4] ⇌ 3-Hydroxyphenylacetate [unknownCompartment2] + H+ [unknownCompartment2]

233. (3,4-dihydroxyphenyl)acetate transport in via proton symport reversible (34DHPHAt2r_org2)
   (3,4-dihydroxyphenyl)acetate [unknownCompartment4] + H+ [unknownCompartment4] ⇌ (3,4-dihydroxyphenyl)acetate [unknownCompartment2] + H+ [unknownCompartment2]

234. 4-aminobenzoic acid transport via proton symport (4ABZt2_org2)
   4-Aminobenzoate [unknownCompartment4] + H+ [unknownCompartment4] → 4-Aminobenzoate [unknownCompartment2] + H+ [unknownCompartment2]

235. Transport of 4-Aminobutyrate  via Proton Symport, Reversible (ABUTt2r_org2)
   4-Aminobutanoate [unknownCompartment4] + H+ [unknownCompartment4] ⇌ 4-Aminobutanoate [unknownCompartment2] + H+ [unknownCompartment2]

236. Acetaldehyde Reversible Transport (ACALDt_org2)
   acetaldehyde [unknownCompartment4] ⇌ acetaldehyde [unknownCompartment2]

237. N-Acetyl-D-glucosamine transport via PEP:Pyr PTS (ACGApts_org2)
   N-acetyl-D-glucosamine [unknownCompartment4] + Phosphoenolpyruvate [unknownCompartment2] → N-acetyl-D-glucosamine 6-phosphate(2-) [unknownCompartment2] + pyruvate [unknownCompartment2]
   Genes: (644042.15.peg.2101_org2 or 644042.15.peg.2982_org2 or 644042.15.peg.2457_org2) and 644042.15.peg.1100_org2 and (644042.15.peg.2101_org2 or 644042.15.peg.2982_org2 or 644042.15.peg.2457_org2)

238. Acetate Reversible Transport via Proton Symport (ACt2r_org2)
   acetate [unknownCompartment4] + H+ [unknownCompartment4] ⇌ acetate [unknownCompartment2] + H+ [unknownCompartment2]

239. 2-oxoglutarate reversible transport via symport (AKGt2r_org2)
   2-Oxoglutarate [unknownCompartment4] + H+ [unknownCompartment4] ⇌ 2-Oxoglutarate [unknownCompartment2] + H+ [unknownCompartment2]
   Genes: 644042.15.peg.914_org2

240. L-alanyl-L-aspartate transport via ABC system (ALAASPabc_org2)
   L-alanyl-L-aspartate [unknownCompartment4] + ATP [unknownCompartment2] + H2O [unknownCompartment2] → ADP [unknownCompartment2] + L-alanyl-L-aspartate [unknownCompartment2] + H+ [unknownCompartment2] + phosphate [unknownCompartment2]
   Genes: 644042.15.peg.1093_org2 or 644042.15.peg.17_org2 or 644042.15.peg.659_org2 or 644042.15.peg.1090_org2 or 644042.15.peg.186_org2 or 644042.15.peg.187_org2 or 644042.15.peg.97_org2 or 644042.15.peg.3045_org2 or 644042.15.peg.1094_org2 or 644042.15.peg.1092_org2

241. L-alanyl-L-glutamine transport via ABC system (ALAGLNabc_org2)
   L-alanyl-L-glutamine [unknownCompartment4] + ATP [unknownCompartment2] + H2O [unknownCompartment2] → ADP [unknownCompartment2] + L-alanyl-L-glutamine [unknownCompartment2] + H+ [unknownCompartment2] + phosphate [unknownCompartment2]
   Genes: 644042.15.peg.1093_org2 or 644042.15.peg.17_org2 or 644042.15.peg.659_org2 or 644042.15.peg.1090_org2 or 644042.15.peg.186_org2 or 644042.15.peg.187_org2 or 644042.15.peg.97_org2 or 644042.15.peg.3045_org2 or 644042.15.peg.1094_org2 or 644042.15.peg.1092_org2

242. L-alanyl-L-glutamate transport via ABC system (ALAGLUabc_org2)
   L-alanyl-L-glutamate [unknownCompartment4] + ATP [unknownCompartment2] + H2O [unknownCompartment2] → ADP [unknownCompartment2] + L-alanyl-L-glutamate [unknownCompartment2] + H+ [unknownCompartment2] + phosphate [unknownCompartment2]
   Genes: 644042.15.peg.1093_org2 or 644042.15.peg.17_org2 or 644042.15.peg.659_org2 or 644042.15.peg.1090_org2 or 644042.15.peg.186_org2 or 644042.15.peg.187_org2 or 644042.15.peg.97_org2 or 644042.15.peg.3045_org2 or 644042.15.peg.1094_org2 or 644042.15.peg.1092_org2

243. L-alanylglycine transport via ABC system (ALAGLYabc_org2)
   L-alanylglycine [unknownCompartment4] + ATP [unknownCompartment2] + H2O [unknownCompartment2] → ADP [unknownCompartment2] + L-alanylglycine [unknownCompartment2] + H+ [unknownCompartment2] + phosphate [unknownCompartment2]
   Genes: 644042.15.peg.1093_org2 or 644042.15.peg.17_org2 or 644042.15.peg.659_org2 or 644042.15.peg.1090_org2 or 644042.15.peg.186_org2 or 644042.15.peg.187_org2 or 644042.15.peg.97_org2 or 644042.15.peg.3045_org2 or 644042.15.peg.1094_org2 or 644042.15.peg.1092_org2

244. L-alanyl-L-histidine transport via ABC system (ALAHISabc_org2)
   L-alanyl-L-histidine [unknownCompartment4] + ATP [unknownCompartment2] + H2O [unknownCompartment2] → ADP [unknownCompartment2] + L-alanyl-L-histidine [unknownCompartment2] + H+ [unknownCompartment2] + phosphate [unknownCompartment2]
   Genes: 644042.15.peg.1093_org2 or 644042.15.peg.17_org2 or 644042.15.peg.659_org2 or 644042.15.peg.1090_org2 or 644042.15.peg.186_org2 or 644042.15.peg.187_org2 or 644042.15.peg.97_org2 or 644042.15.peg.3045_org2 or 644042.15.peg.1094_org2 or 644042.15.peg.1092_org2

245. L-alanyl-L-leucine transport via ABC system (ALALEUabc_org2)
   L-alanyl-L-leucine [unknownCompartment4] + ATP [unknownCompartment2] + H2O [unknownCompartment2] → ADP [unknownCompartment2] + L-alanyl-L-leucine [unknownCompartment2] + H+ [unknownCompartment2] + phosphate [unknownCompartment2]
   Genes: 644042.15.peg.1093_org2 or 644042.15.peg.17_org2 or 644042.15.peg.659_org2 or 644042.15.peg.1090_org2 or 644042.15.peg.186_org2 or 644042.15.peg.187_org2 or 644042.15.peg.97_org2 or 644042.15.peg.3045_org2 or 644042.15.peg.1094_org2 or 644042.15.peg.1092_org2

246. L-alanyl-L-threonine transport via ABC system (ALATHRabc_org2)
   L-alanyl-L-threonine [unknownCompartment4] + ATP [unknownCompartment2] + H2O [unknownCompartment2] → ADP [unknownCompartment2] + L-alanyl-L-threonine [unknownCompartment2] + H+ [unknownCompartment2] + phosphate [unknownCompartment2]
   Genes: 644042.15.peg.1093_org2 or 644042.15.peg.17_org2 or 644042.15.peg.659_org2 or 644042.15.peg.1090_org2 or 644042.15.peg.186_org2 or 644042.15.peg.187_org2 or 644042.15.peg.97_org2 or 644042.15.peg.3045_org2 or 644042.15.peg.1094_org2 or 644042.15.peg.1092_org2

247. L-Alanine Reversible Transport via Proton Symport (ALAt2r_org2)
   L-alanine [unknownCompartment4] + H+ [unknownCompartment4] ⇌ L-alanine [unknownCompartment2] + H+ [unknownCompartment2]

248. Allatoin transport in via proton symport (ALLTNt2r_org2)
   Allantoin [unknownCompartment4] + H+ [unknownCompartment4] ⇌ Allantoin [unknownCompartment2] + H+ [unknownCompartment2]
   Genes: 644042.15.peg.2801_org2

249. arbutin transport via PEP:Pyr PTS (ARBTpts_org2)
   Arbutin [unknownCompartment4] + Phosphoenolpyruvate [unknownCompartment2] → Arbutin 6-phosphate [unknownCompartment2] + pyruvate [unknownCompartment2]
   Genes: (644042.15.peg.2902_org2 or 644042.15.peg.2915_org2 or 644042.15.peg.769_org2 or 644042.15.peg.751_org2 or 644042.15.peg.2678_org2) and 644042.15.peg.1100_org2 and (644042.15.peg.2902_org2 or 644042.15.peg.2915_org2 or 644042.15.peg.769_org2 or 644042.15.peg.751_org2 or 644042.15.peg.2678_org2) and (644042.15.peg.2902_org2 or 644042.15.peg.2915_org2 or 644042.15.peg.769_org2 or 644042.15.peg.751_org2 or 644042.15.peg.2678_org2)

250. L-arabinose transport via ABC system (ARBabc_org2)
   L-arabinose [unknownCompartment4] + ATP [unknownCompartment2] + H2O [unknownCompartment2] → ADP [unknownCompartment2] + L-arabinose [unknownCompartment2] + H+ [unknownCompartment2] + phosphate [unknownCompartment2]
   Genes: 644042.15.peg.3001_org2 or (644042.15.peg.3008_org2 and 644042.15.peg.3007_org2 and 644042.15.peg.3009_org2)

251. L-arabinose transport via proton symport (ARBt2r_org2)
   L-arabinose [unknownCompartment4] + H+ [unknownCompartment4] ⇌ L-arabinose [unknownCompartment2] + H+ [unknownCompartment2]
   Genes: 644042.15.peg.2941_org2

252. L-asparagine reversible transport via proton symport (ASNt2r_org2)
   L-asparagine [unknownCompartment4] + H+ [unknownCompartment4] ⇌ L-asparagine [unknownCompartment2] + H+ [unknownCompartment2]

253. L-aspartate reversible transport via proton symport (ASPt2r_org2)
   L-aspartate(1-) [unknownCompartment4] + H+ [unknownCompartment4] ⇌ L-aspartate(1-) [unknownCompartment2] + H+ [unknownCompartment2]

254. Biotin transport via ABC system (BTNabc_org2)
   ATP [unknownCompartment2] + Biotin [unknownCompartment4] + H2O [unknownCompartment2] → ADP [unknownCompartment2] + Biotin [unknownCompartment2] + H+ [unknownCompartment2] + phosphate [unknownCompartment2]
   Genes: 644042.15.peg.298_org2

255. Calcium transport via proton antiport, irreversible (CAt4i_org2)
   calcium(2+) [unknownCompartment4] + H+ [unknownCompartment2] → calcium(2+) [unknownCompartment2] + H+ [unknownCompartment4]

256. cadmium transport out via ABC system (CD2abc1_org2)
   ATP [unknownCompartment2] + Cadmium [unknownCompartment2] + H2O [unknownCompartment2] → ADP [unknownCompartment2] + Cadmium [unknownCompartment4] + H+ [unknownCompartment2] + phosphate [unknownCompartment2]
   Genes: 644042.15.peg.2792_org2 or 644042.15.peg.2519_org2

257. cadmium transport out via antiport, reversible (CD2t6r_org2)
   Cadmium [unknownCompartment2] + H+ [unknownCompartment4] + potassium [unknownCompartment4] ⇌ Cadmium [unknownCompartment4] + H+ [unknownCompartment2] + potassium [unknownCompartment2]
   Genes: 644042.15.peg.2734_org2

258. potassium transport via uniport reversible (facilitated diffusion) (Kt1r_org2)
   potassium [unknownCompartment4] ⇌ potassium [unknownCompartment2]
   Genes: 644042.15.peg.1944_org2

259. potassium proton antiporter irreversible (Kt3_org2)
   H+ [unknownCompartment4] + potassium [unknownCompartment2] → H+ [unknownCompartment2] + potassium [unknownCompartment4]
   Genes: 644042.15.peg.1868_org2 or 644042.15.peg.1867_org2

260. ZN2t4 (ZN2t4_org2)
   H+ [unknownCompartment4] + potassium [unknownCompartment4] + Zinc [unknownCompartment2] ⇌ H+ [unknownCompartment2] + potassium [unknownCompartment2] + Zinc [unknownCompartment4]
   Genes: 644042.15.peg.2734_org2

261. zinc transport via ABC system (ZNabc_org2)
   ATP [unknownCompartment2] + H2O [unknownCompartment2] + Zinc [unknownCompartment4] → ADP [unknownCompartment2] + H+ [unknownCompartment2] + phosphate [unknownCompartment2] + Zinc [unknownCompartment2]
   Genes: 644042.15.peg.396_org2 and (644042.15.peg.2501_org2 or 644042.15.peg.2747_org2) and 644042.15.peg.397_org2

262. cellobiose transport via PEPPyr PTS (CELBpts_org2)
   cellobiose [unknownCompartment4] + Phosphoenolpyruvate [unknownCompartment2] → 6-Phospho-beta-D-glucosyl-(1,4)-D-glucose [unknownCompartment2] + pyruvate [unknownCompartment2]
   Genes: 644042.15.peg.1195_org2 or 644042.15.peg.2492_org2 or 644042.15.peg.2306_org2 or ((644042.15.peg.2493_org2 or 644042.15.peg.1027_org2 or 644042.15.peg.252_org2 or 644042.15.peg.2592_org2 or 644042.15.peg.2897_org2 or 644042.15.peg.369_org2 or 644042.15.peg.372_org2 or 644042.15.peg.1196_org2) and (644042.15.peg.2305_org2 or 644042.15.peg.1194_org2))

263. L-cysteinylglycine transport via ABC system (CGLYabc_org2)
   ATP [unknownCompartment2] + L-cysteinylglycine [unknownCompartment4] + H2O [unknownCompartment2] → ADP [unknownCompartment2] + L-cysteinylglycine [unknownCompartment2] + H+ [unknownCompartment2] + phosphate [unknownCompartment2]
   Genes: 644042.15.peg.1093_org2 or 644042.15.peg.17_org2 or 644042.15.peg.659_org2 or 644042.15.peg.1090_org2 or 644042.15.peg.186_org2 or 644042.15.peg.187_org2 or 644042.15.peg.97_org2 or 644042.15.peg.3045_org2 or 644042.15.peg.1094_org2 or 644042.15.peg.1092_org2

264. choline transport via ABC system (CHLabc_org2)
   ATP [unknownCompartment2] + Choline [unknownCompartment4] + H2O [unknownCompartment2] → ADP [unknownCompartment2] + Choline [unknownCompartment2] + H+ [unknownCompartment2] + phosphate [unknownCompartment2]
   Genes: 644042.15.peg.1382_org2 and 644042.15.peg.1381_org2 and 644042.15.peg.1384_org2 and 644042.15.peg.1383_org2

265. choline transport via proton symport, reversible (CHLt2r_org2)
   Choline [unknownCompartment4] + H+ [unknownCompartment4] ⇌ Choline [unknownCompartment2] + H+ [unknownCompartment2]
   Genes: 644042.15.peg.2762_org2

266. Choline ABC transport (CHOLabc_org2)
   ATP [unknownCompartment2] + Choline sulfate [unknownCompartment4] + H2O [unknownCompartment2] → ADP [unknownCompartment2] + Choline sulfate [unknownCompartment2] + H+ [unknownCompartment2] + phosphate [unknownCompartment2]
   Genes: 644042.15.peg.1382_org2 and 644042.15.peg.1381_org2 and 644042.15.peg.1384_org2 and 644042.15.peg.1383_org2

267. CO2 Transporter via Diffusion (CO2t_org2)
   CO2 [unknownCompartment4] ⇌ CO2 [unknownCompartment2]

268. cobalt transport in/out via permease (no H+) (COBALTt5_org2)
   Co2+ [unknownCompartment2] ⇌ Co2+ [unknownCompartment4]
   Genes: 644042.15.peg.1892_org2 or 644042.15.peg.2127_org2

269. L-carnitine transport via ABC system (CRNabc_org2)
   ATP [unknownCompartment2] + L-Carnitine [unknownCompartment4] + H2O [unknownCompartment2] → ADP [unknownCompartment2] + L-Carnitine [unknownCompartment2] + H+ [unknownCompartment2] + phosphate [unknownCompartment2]
   Genes: 644042.15.peg.1382_org2 and 644042.15.peg.1381_org2 and 644042.15.peg.1384_org2 and 644042.15.peg.1383_org2

270. cytosine transport in via proton symport (CSNt2_org2)
   cytosine [unknownCompartment4] + H+ [unknownCompartment4] → cytosine [unknownCompartment2] + H+ [unknownCompartment2]
   Genes: 644042.15.peg.2801_org2

271. L-cysteine reversible transport via proton symport (CYSt2r_org2)
   L-cysteine [unknownCompartment4] + H+ [unknownCompartment4] ⇌ L-cysteine [unknownCompartment2] + H+ [unknownCompartment2]

272. D-Alanine Transport via Proton Symport (DALAt2r_org2)
   D-alanine [unknownCompartment4] + H+ [unknownCompartment4] ⇌ D-alanine [unknownCompartment2] + H+ [unknownCompartment2]
   Genes: 644042.15.peg.1566_org2 or 644042.15.peg.2772_org2 or 644042.15.peg.1924_org2 or 644042.15.peg.1566_org2 or 644042.15.peg.2772_org2 or 644042.15.peg.1924_org2

273. Fatty acid (dodecanoate) transport via facilitated irreversible diffusion (DDCAt_org2)
   laurate [unknownCompartment4] ⇌ laurate [unknownCompartment2]

274. Dextrin uptake via ABC transporter (DEXTRINabc_org2)
   ATP [unknownCompartment2] + Dextrin [unknownCompartment4] + H2O [unknownCompartment2] → ADP [unknownCompartment2] + Dextrin [unknownCompartment2] + H+ [unknownCompartment2] + phosphate [unknownCompartment2]

275. Deoxyribose transport via ABC system (DRIBabc_org2)
   ATP [unknownCompartment2] + 2-deoxy-D-ribose [unknownCompartment4] + H2O [unknownCompartment2] → ADP [unknownCompartment2] + 2-deoxy-D-ribose [unknownCompartment2] + H+ [unknownCompartment2] + phosphate [unknownCompartment2]
   Genes: 644042.15.peg.3023_org2

276. d_Serine transport via proton symport (DSERt2r_org2)
   H+ [unknownCompartment4] + D-serine [unknownCompartment4] ⇌ H+ [unknownCompartment2] + D-serine [unknownCompartment2]
   Genes: 644042.15.peg.1566_org2 or 644042.15.peg.2772_org2 or 644042.15.peg.1924_org2

277. D-Lactate Transport via Proton Symport (D_LACt2_org2)
   H+ [unknownCompartment4] + (R)-lactate [unknownCompartment4] ⇌ H+ [unknownCompartment2] + (R)-lactate [unknownCompartment2]

278. Ethanol Reversible Transport (ETOHt_org2)
   ethanol [unknownCompartment4] ⇌ ethanol [unknownCompartment2]

279. iron (II) transport via ABC system (FE2abc_org2)
   ATP [unknownCompartment2] + Fe2+ [unknownCompartment4] + H2O [unknownCompartment2] → ADP [unknownCompartment2] + Fe2+ [unknownCompartment2] + H+ [unknownCompartment2] + phosphate [unknownCompartment2]
   Genes: 644042.15.peg.1253_org2

280. iron (III) transport via ABC system (FE3abc_org2)
   ATP [unknownCompartment2] + Fe3+ [unknownCompartment4] + H2O [unknownCompartment2] → ADP [unknownCompartment2] + Fe3+ [unknownCompartment2] + H+ [unknownCompartment2] + phosphate [unknownCompartment2]

281. formate transport in via proton symport (FORt2r_org2)
   Formate [unknownCompartment4] + H+ [unknownCompartment4] ⇌ Formate [unknownCompartment2] + H+ [unknownCompartment2]

282. D-fructose transport via PEP:Pyr PTS (FRUpts_org2)
   D-Fructose [unknownCompartment4] + Phosphoenolpyruvate [unknownCompartment2] → D-Fructose 1-phosphate [unknownCompartment2] + pyruvate [unknownCompartment2]
   Genes: 644042.15.peg.1100_org2 and (644042.15.peg.1800_org2 or 644042.15.peg.2686_org2 or 644042.15.peg.2906_org2 or 644042.15.peg.2688_org2) and (644042.15.peg.1800_org2 or 644042.15.peg.2686_org2 or 644042.15.peg.2906_org2 or 644042.15.peg.2688_org2) and (644042.15.peg.2907_org2 or 644042.15.peg.1800_org2 or 644042.15.peg.2688_org2)

283. D-fructose transport in via proton symport reversible (FRUt2r_org2)
   D-Fructose [unknownCompartment4] + H+ [unknownCompartment4] ⇌ D-Fructose [unknownCompartment2] + H+ [unknownCompartment2]

284. Galactitol transport via PEP:Pyr PTS (GALTpts_org2)
   galactitol [unknownCompartment4] + Phosphoenolpyruvate [unknownCompartment2] → Galactitol 1-phosphate [unknownCompartment2] + pyruvate [unknownCompartment2]
   Genes: (644042.15.peg.2931_org2 or 644042.15.peg.2980_org2) and 644042.15.peg.1100_org2 and (644042.15.peg.2979_org2 or 644042.15.peg.2932_org2) and (644042.15.peg.2978_org2 or 644042.15.peg.2933_org2)

285. D-Galactose Transport via Proton Symport (GALt2_2_org2)
   D-Galactose [unknownCompartment4] + 2 H+ [unknownCompartment4] ⇌ D-Galactose [unknownCompartment2] + 2 H+ [unknownCompartment2]
   Genes: 644042.15.peg.2941_org2

286. D-glucosamine transport via PEP:Pyr PTS (GAMpts_org2)
   D-Glucosamine [unknownCompartment4] + Phosphoenolpyruvate [unknownCompartment2] → D-Glucosamine 6-phosphate [unknownCompartment2] + pyruvate [unknownCompartment2]
   Genes: 644042.15.peg.1100_org2

287. Glycoaldehydye reversible transport (GCALDt_org2)
   glycolaldehyde [unknownCompartment4] ⇌ glycolaldehyde [unknownCompartment2]

288. D-gluconate transport via proton symport, reversible (GLCNt2r_org2)
   D-gluconate [unknownCompartment4] + H+ [unknownCompartment4] ⇌ D-gluconate [unknownCompartment2] + H+ [unknownCompartment2]
   Genes: 644042.15.peg.1079_org2

289. D-glucose transport via ABC system (GLCabc_org2)
   ATP [unknownCompartment2] + D-glucose [unknownCompartment4] + H2O [unknownCompartment2] → ADP [unknownCompartment2] + D-glucose [unknownCompartment2] + H+ [unknownCompartment2] + phosphate [unknownCompartment2]
   Genes: 644042.15.peg.3001_org2 or (644042.15.peg.3008_org2 and 644042.15.peg.3007_org2 and 644042.15.peg.3009_org2)

290. D-glucose transport via PEP:Pyr PTS (GLCpts_org2)
   D-glucose [unknownCompartment4] + Phosphoenolpyruvate [unknownCompartment2] → D-Glucose 6-phosphate [unknownCompartment2] + pyruvate [unknownCompartment2]
   Genes: 644042.15.peg.1100_org2 or ((644042.15.peg.2985_org2 or 644042.15.peg.2989_org2 or 644042.15.peg.749_org2) and (644042.15.peg.2985_org2 or 644042.15.peg.2989_org2 or 644042.15.peg.749_org2))

291. L-glutamine transport via ABC system (GLNabc_org2)
   ATP [unknownCompartment2] + L-glutamine [unknownCompartment4] + H2O [unknownCompartment2] → ADP [unknownCompartment2] + L-glutamine [unknownCompartment2] + H+ [unknownCompartment2] + phosphate [unknownCompartment2]
   Genes: 644042.15.peg.746_org2

292. L-glutamate transport via proton symport, reversible (GLUt2r_org2)
   L-glutamate(1-) [unknownCompartment4] + H+ [unknownCompartment4] ⇌ L-glutamate(1-) [unknownCompartment2] + H+ [unknownCompartment2]
   Genes: 644042.15.peg.2337_org2

293. Glycyl-L-asparagine transport via ABC system (GLYASNabc_org2)
   ATP [unknownCompartment2] + Glycyl-L-asparagine [unknownCompartment4] + H2O [unknownCompartment2] → ADP [unknownCompartment2] + Glycyl-L-asparagine [unknownCompartment2] + H+ [unknownCompartment2] + phosphate [unknownCompartment2]
   Genes: 644042.15.peg.1093_org2 or 644042.15.peg.17_org2 or 644042.15.peg.659_org2 or 644042.15.peg.1090_org2 or 644042.15.peg.186_org2 or 644042.15.peg.187_org2 or 644042.15.peg.97_org2 or 644042.15.peg.3045_org2 or 644042.15.peg.1094_org2 or 644042.15.peg.1092_org2

294. Glycyl-L-aspartate transport via ABC system (GLYASPabc_org2)
   ATP [unknownCompartment2] + Glycyl-L-aspartate [unknownCompartment4] + H2O [unknownCompartment2] → ADP [unknownCompartment2] + Glycyl-L-aspartate [unknownCompartment2] + H+ [unknownCompartment2] + phosphate [unknownCompartment2]
   Genes: 644042.15.peg.1093_org2 or 644042.15.peg.17_org2 or 644042.15.peg.659_org2 or 644042.15.peg.1090_org2 or 644042.15.peg.186_org2 or 644042.15.peg.187_org2 or 644042.15.peg.97_org2 or 644042.15.peg.3045_org2 or 644042.15.peg.1094_org2 or 644042.15.peg.1092_org2

295. Glycine betaine transport via ABC system (GLYBabc_org2)
   ATP [unknownCompartment2] + glycine betaine [unknownCompartment4] + H2O [unknownCompartment2] → ADP [unknownCompartment2] + glycine betaine [unknownCompartment2] + H+ [unknownCompartment2] + phosphate [unknownCompartment2]
   Genes: 644042.15.peg.331_org2 or 644042.15.peg.330_org2

296. sn-Glycerol 3-phosphate transport via ABC system (GLYC3Pabc_org2)
   ATP [unknownCompartment2] + Glycerol 3-phosphate [unknownCompartment4] + H2O [unknownCompartment2] → ADP [unknownCompartment2] + Glycerol 3-phosphate [unknownCompartment2] + H+ [unknownCompartment2] + phosphate [unknownCompartment2]
   Genes: 644042.15.peg.1144_org2 or 644042.15.peg.1143_org2 or 644042.15.peg.1145_org2 or 644042.15.peg.1142_org2

297. Gly-Cys ABC transporter (GLYCYSabc_org2)
   ATP [unknownCompartment2] + Gly-Cys [unknownCompartment4] + H2O [unknownCompartment2] → ADP [unknownCompartment2] + Gly-Cys [unknownCompartment2] + H+ [unknownCompartment2] + phosphate [unknownCompartment2]
   Genes: 644042.15.peg.1093_org2 or 644042.15.peg.17_org2 or 644042.15.peg.659_org2 or 644042.15.peg.1090_org2 or 644042.15.peg.186_org2 or 644042.15.peg.187_org2 or 644042.15.peg.97_org2 or 644042.15.peg.3045_org2 or 644042.15.peg.1094_org2 or 644042.15.peg.1092_org2

298. Glycerol Transport via Channel (GLYCt_org2)
   Glycerol [unknownCompartment2] ⇌ Glycerol [unknownCompartment4]
   Genes: 644042.15.peg.160_org2 or 644042.15.peg.2835_org2 or 644042.15.peg.335_org2 or 644042.15.peg.1039_org2 or 644042.15.peg.110_org2

299. Glycyl-L-glutamine transport via ABC system (GLYGLNabc_org2)
   ATP [unknownCompartment2] + Glycyl-L-glutamine [unknownCompartment4] + H2O [unknownCompartment2] → ADP [unknownCompartment2] + Glycyl-L-glutamine [unknownCompartment2] + H+ [unknownCompartment2] + phosphate [unknownCompartment2]
   Genes: 644042.15.peg.1093_org2 or 644042.15.peg.17_org2 or 644042.15.peg.659_org2 or 644042.15.peg.1090_org2 or 644042.15.peg.186_org2 or 644042.15.peg.187_org2 or 644042.15.peg.97_org2 or 644042.15.peg.3045_org2 or 644042.15.peg.1094_org2 or 644042.15.peg.1092_org2

300. Glycyl-L-glutamate transport via ABC system (GLYGLUabc_org2)
   ATP [unknownCompartment2] + Glycyl-L-glutamate [unknownCompartment4] + H2O [unknownCompartment2] → ADP [unknownCompartment2] + Glycyl-L-glutamate [unknownCompartment2] + H+ [unknownCompartment2] + phosphate [unknownCompartment2]
   Genes: 644042.15.peg.1093_org2 or 644042.15.peg.17_org2 or 644042.15.peg.659_org2 or 644042.15.peg.1090_org2 or 644042.15.peg.186_org2 or 644042.15.peg.187_org2 or 644042.15.peg.97_org2 or 644042.15.peg.3045_org2 or 644042.15.peg.1094_org2 or 644042.15.peg.1092_org2

301. Transport of Glycylleucine by the Apical Pept1 Amino Acid Transporters (GLYLEUPEPT1tc_org2)
   Glycylleucine [unknownCompartment4] + H+ [unknownCompartment4] → Glycylleucine [unknownCompartment2] + H+ [unknownCompartment2]
   Genes: 644042.15.peg.1093_org2 or 644042.15.peg.17_org2 or 644042.15.peg.659_org2 or 644042.15.peg.1090_org2 or 644042.15.peg.186_org2 or 644042.15.peg.187_org2 or 644042.15.peg.97_org2 or 644042.15.peg.3045_org2 or 644042.15.peg.1094_org2 or 644042.15.peg.1092_org2

302. Glycyl-L-methionine transport via ABC system (GLYMETabc_org2)
   ATP [unknownCompartment2] + Glycyl-L-methionine [unknownCompartment4] + H2O [unknownCompartment2] → ADP [unknownCompartment2] + Glycyl-L-methionine [unknownCompartment2] + H+ [unknownCompartment2] + phosphate [unknownCompartment2]
   Genes: 644042.15.peg.1093_org2 or 644042.15.peg.17_org2 or 644042.15.peg.659_org2 or 644042.15.peg.1090_org2 or 644042.15.peg.186_org2 or 644042.15.peg.187_org2 or 644042.15.peg.97_org2 or 644042.15.peg.3045_org2 or 644042.15.peg.1094_org2 or 644042.15.peg.1092_org2

303. Glycyl-L-phenylalanine transport via ABC system (GLYPHEabc_org2)
   ATP [unknownCompartment2] + Glycylphenylalanine [unknownCompartment4] + H2O [unknownCompartment2] → ADP [unknownCompartment2] + Glycylphenylalanine [unknownCompartment2] + H+ [unknownCompartment2] + phosphate [unknownCompartment2]
   Genes: 644042.15.peg.1093_org2 or 644042.15.peg.17_org2 or 644042.15.peg.659_org2 or 644042.15.peg.1090_org2 or 644042.15.peg.186_org2 or 644042.15.peg.187_org2 or 644042.15.peg.97_org2 or 644042.15.peg.3045_org2 or 644042.15.peg.1094_org2 or 644042.15.peg.1092_org2